KBase model GCF_000196255.1: Glycine, serine and threonine metabolism
Organism: Photobacterium profundum SS9
23 reactions and 33 genes.
The model file names no subsystems; reactions are grouped by the subsystem or pathway that their identifiers have in BiGG, VMH, KEGG or MetaCyc, so a group may be only a fragment of its pathway.

reaction | equation | compartment | EC | gene rule | PMID
rxn00337_c0: ATP:L-aspartate 4-phosphotransferase | ATP + L-Aspartate <-> ADP + 4-Phospho-L-aspartate | cytosol | 2.7.2.4 | PBPR_RS16725 and PBPR_RS02815 and PBPR_RS15600 and PBPR_RS25940 and PBPR_RS01335 | -
rxn01643_c0: L-Aspartate-4-semialdehyde:NADP+ oxidoreductase (phosphorylating) | NADPH + H+ + 4-Phospho-L-aspartate -> NADP + Phosphate + L-Aspartate4-semialdehyde | cytosol | 1.2.1.11 | PBPR_RS13510 and PBPR_RS13125 | -
rxn01301_c0: L-Homoserine:NAD+ oxidoreductase | NAD + L-Homoserine <-> NADH + H+ + L-Aspartate4-semialdehyde | cytosol | 1.1.1.3 | PBPR_RS01335 and PBPR_RS02815 | -
rxn01302_c0: L-Homoserine:NADP+ oxidoreductase | NADP + L-Homoserine <-> NADPH + H+ + L-Aspartate4-semialdehyde | cytosol | 1.1.1.3 | PBPR_RS01335 and PBPR_RS02815 | -
rxn01102_c0: ATP:(R)-glycerate 3-phosphotransferase | ATP + Glycerate <-> ADP + H+ + 3-Phosphoglycerate | cytosol | 2.7.1.31 | PBPR_RS11540 or PBPR_RS16220 | -
rxn01101_c0: 3-Phospho-D-glycerate:NAD+ 2-oxidoreductase | NAD + 3-Phosphoglycerate <-> NADH + H+ + 3-Phosphonooxypyruvate | cytosol | 1.1.1.95 | PBPR_RS17380 | -
rxn02914_c0: 3-Phosphoserine:2-oxoglutarate aminotransferase | 2-Oxoglutarate + phosphoserine <-> L-Glutamate + 3-Phosphonooxypyruvate | cytosol | 2.6.1.52 | PBPR_RS12485 | -
rxn01300_c0: ATP:L-homoserine O-phosphotransferase | ATP + L-Homoserine <-> ADP + H+ + O-Phospho-L-homoserine | cytosol | 2.7.1.39 | PBPR_RS02820 | -
rxn01069_c0: O-phospho-L-homoserine phosphate-lyase (adding water;L-threonine-forming) | H2O + O-Phospho-L-homoserine -> Phosphate + L-Threonine | cytosol | 4.2.3.1, 4.2.99.2 | PBPR_RS02825 | -
rxn00737_c0: L-threonine ammonia-lyase (2-oxobutanoate-forming) | L-Threonine -> NH3 + 2-Oxobutyrate | cytosol | 4.3.1.19 | PBPR_RS18235 | -
rxn01068_c0: L-Threonine:NAD+ oxidoreductase | NAD + L-Threonine <-> NADH + H+ + L-2-Amino-acetoacetate | cytosol | 1.1.1.103 | PBPR_RS08795 | -
rxn00274_c0: Acetyl-CoA:glycine C-acetyltransferase | Acetyl-CoA + Glycine <-> CoA + L-2-Amino-acetoacetate | cytosol | 2.3.1.29 | PBPR_RS08790 | -
rxn00541_c0: L-threonine acetaldehyde-lyase (glycine-forming) | L-Threonine <-> Glycine + Acetaldehyde | cytosol | 4.1.2.5 | PBPR_RS22405 | -
rxn00692_c0: 5,10-Methylenetetrahydrofolate:glycine hydroxymethyltransferase | H2O + Glycine + 5-10-Methylenetetrahydrofolate <-> L-Serine + Tetrahydrofolate | cytosol | 2.1.2.1 | PBPR_RS04025 and PBPR_RS25085 | -
rxn00165_c0: L-serine ammonia-lyase | L-Serine -> NH3 + Pyruvate | cytosol | 4.2.1.13, 4.3.1.17, 4.3.1.19 | PBPR_RS12275 and PBPR_RS19940 | -
rxn00422_c0: L-Serine:pyruvate aminotransferase | Pyruvate + L-Serine <-> L-Alanine + Hydroxypyruvate | cytosol | 2.6.1.51 | PBPR_RS16720 | -
rxn01964_c0: L-serine hydro-lyase [adding 1-C-(indol-3-yl)glycerol 3-phosphate; L-tryptophan and glyceraldehyde-3-phosphate-forming] | L-Serine + Indoleglycerol phosphate -> H2O + L-Tryptophan + Glyceraldehyde3-phosphate | cytosol | 4.2.1.20 | PBPR_RS12660 and PBPR_RS12665 | -
rxn06600_c0: S-aminomethyldihydrolipoylprotein:(6S)-tetrahydrofolate aminomethyltransferase (ammonia-forming) | Tetrahydrofolate + S-Aminomethyldihydrolipoylprotein -> NH3 + 5-10-Methylenetetrahydrofolate + Dihydrolipolprotein | cytosol | 2.1.2.10 | PBPR_RS15855 and PBPR_RS25090 and PBPR_RS25070 | -
rxn06493_c0: dihydrolipoylprotein:NAD+ oxidoreductase | NAD + Dihydrolipolprotein <-> NADH + H+ + Lipoylprotein | cytosol | 1.8.1.4 | PBPR_RS01385 or (PBPR_RS15855 and PBPR_RS25090 and PBPR_RS25095) or (PBPR_RS15855 and PBPR_RS25090) | -
rxn06377_c0: glycine:lipoylprotein oxidoreductase (decarboxylating and acceptor-aminomethylating) | Glycine + H+ + Lipoylprotein -> CO2 + S-Aminomethyldihydrolipoylprotein | cytosol | 1.4.4.2 | PBPR_RS25095 | -
rxn00420_c0: O-phospho-L-serine phosphohydrolase | H2O + phosphoserine -> Phosphate + L-Serine | cytosol | 3.1.3.3 | PBPR_RS03230 and PBPR_RS20360 | -
rxn00166_c0: D-serine ammonia-lyase | D-Serine -> NH3 + Pyruvate | cytosol | 4.3.1.18 | PBPR_RS25495 | -
rxn10770_c0: choline dehydrogenase | NAD + Choline <-> NADH + H+ + Betaine aldehyde | cytosol | 1.1.1.1 | PBPR_RS27225 | -

Genes: PBPR_RS12275, PBPR_RS19940, PBPR_RS01385, PBPR_RS15855, PBPR_RS25090, PBPR_RS25095, PBPR_RS16725, PBPR_RS02815, PBPR_RS15600, PBPR_RS25940, PBPR_RS01335, PBPR_RS11540, PBPR_RS16220, PBPR_RS04025, PBPR_RS25085, PBPR_RS13510, PBPR_RS13125, PBPR_RS18235, PBPR_RS16720, PBPR_RS02820, PBPR_RS03230, PBPR_RS20360, PBPR_RS02825, PBPR_RS17380, PBPR_RS25070, PBPR_RS08795, PBPR_RS25495, PBPR_RS22405, PBPR_RS27225, PBPR_RS12660, PBPR_RS12665, PBPR_RS08790, PBPR_RS12485